# RNA polymerase - Streptococcus iniae YSFST01-82
KEGG pathway siz03020
Organism: Streptococcus iniae YSFST01-82 (Prokaryotes > Bacteria > Bacilli > Streptococcus)
Projected from a reference pathway through KEGG orthologs, so not all of it need apply to this organism.
Class: Genetic Information Processing > Transcription

Genes
SI82_00820: DNA-directed RNA polymerase subunit beta [K03043; EC 2.7.7.6]
SI82_00825: DNA-directed RNA polymerase subunit beta' [K03046; EC 2.7.7.6]
SI82_00520: DNA-directed RNA polymerase subunit alpha [K03040; EC 2.7.7.6]
SI82_07880: DNA-directed RNA polymerase subunit omega [K03060; EC 2.7.7.6]
SI82_02210: DNA-directed RNA polymerase subunit delta [K03048]
